leucine synthesis in Arabidopsis thaliana
Subsystem of Arnold2014_fum2_Cold_Loopless_Rmin (HAHerrmann/FluxSamplingCol0Fum2), a genome-scale metabolic model of Arabidopsis thaliana. It holds 6 reactions and 14 genes.

1. 2-IPM synthase (2IPMS_h), EC 2.3.3.13
   Acetyl-Coenzyme A + 3-Methyl-2-oxobutanoate + H2O, water => H+, proton + CoA + 2-Isopropylmalate  (chloroplast)
   Genes: 2*(MAML-4 [AT1G18500]) or 4*(IMS1 [AT1G74040]) Closed in the default model.

2. 3-IPM dehydratase (3IPMDA1_h), EC 4.2.1.33
   2-Isopropylmalate => H2O, water + 2-Isopropylmaleate  (chloroplast)
   Genes: (AT2G43090 or IPMI2 [AT2G43100] or IPMI1 [AT3G58990]) and IIL1 [AT4G13430] Closed in the default model.

3. 3-IPM dehydratase (3IPMDA2_h), EC 4.2.1.33
   H2O, water + 2-Isopropylmaleate => 3-Isopropylmalate  (chloroplast)
   Genes: (AT2G43090 or IPMI2 [AT2G43100] or IPMI1 [AT3G58990]) and IIL1 [AT4G13430] Closed in the default model.

4. 3-IPM dehydrogenase (3IPMDH_h), EC 1.1.1.85
   3-Isopropylmalate + NAD+ => H+, proton + 2-Isopropyl-3-oxosuccinate + NADH  (chloroplast)
   Genes: IMD2 [AT1G80560] or IMD1 [AT5G14200] or IMD3 [AT1G31180] Closed in the default model.

5. spontaneous (IPODC_h)
   H+, proton + 2-Isopropyl-3-oxosuccinate => CO2, carbon dioxide + 4-Methyl-2-oxopentanoate  (chloroplast) Closed in the default model.

6. B.-chain-aa transaminase (BAATA2_h), EC 2.6.1.42
   4-Methyl-2-oxopentanoate + Glutamate => alpha-Ketoglutarate, 2-Oxoglutarate + Leucine  (chloroplast)
   Genes: BCAT3 [AT3G49680] or BCAT-2 [AT1G10070] or ATBCAT-5 [AT5G65780] Closed in the default model.

Genes: 2*, MAML-4, 4*, IMS1, AT2G43090, IPMI2, IPMI1, IIL1, IMD2, IMD1, IMD3, BCAT3, BCAT-2, ATBCAT-5